GCF_964243965.1 (pascalaldo/bigg_models_data): Fatty Acid Degradation
Organism: an organism or community that the file does not name
5 reactions and 1 gene.
The model file names no subsystems; reactions are grouped by the subsystem or pathway that their identifiers have in BiGG, VMH, KEGG or MetaCyc, so a group may be only a fragment of its pathway.

1. Acyl-CoA dehydrogenase (butanoyl-CoA) (ACOAD1), EC 1.3.1.44, 1.3.1.9, 1.3.99.2
   Crotonoyl-CoA + H+ + NADH -> Butanoyl-CoA + NAD+  (cytosol)
   Genes: CLOINNGCF_964243965_06950

2. Acyl-CoA dehydrogenase (hexanoyl-CoA) (ACOAD2), EC 1.3.1.44
   H+ + Trans-Hex-2-enoyl-CoA + NADH <-> Hexanoyl-CoA (n-C6:0CoA) + NAD+  (cytosol)
   Genes: CLOINNGCF_964243965_06950

3. Acyl-CoA dehydrogenase (octanoyl-CoA) (ACOAD3), EC 1.3.99.3
   NAD+ + Octanoyl-CoA (n-C8:0CoA) <-> H+ + NADH + Trans-Oct-2-enoyl-CoA  (cytosol)
   Genes: CLOINNGCF_964243965_06950

4. Fatty acid  CoA ligase  tetradecanoate (FACOAL140)
   ATP + CoA + Tetradecanoate (n-C14:0) -> AMP + Diphosphate + Tetradecanoyl-CoA (n-C14:0CoA)  (cytosol)

5. Acyl-CoA dehydrogenase (tetradecanoyl-CoA) (ACOAD6), EC 1.3.99.3
   NAD+ + Tetradecanoyl-CoA (n-C14:0CoA) <-> H+ + NADH + Trans-Tetradec-2-enoyl-CoA  (cytosol)
   Genes: CLOINNGCF_964243965_06950